Pathway: Secondary bile acid biosynthesis - Helicobacter pylori F16
KEGG pathway hef00121
Organism: Helicobacter pylori F16 (Prokaryotes > Bacteria > Campylobacterota > Helicobacter)
Derived from the reference map by orthology, which does not show that the pathway is active here.
Class: Metabolism > Lipid metabolism

## Genes
- HPF16_0436: 7-alpha-hydroxysteroid dehydrogenase [K00076; EC 1.1.1.159]
